One subsystem of filtered-Reactions.tbl (DriesClose/Validation-PaRMMoSaHN), a genome-scale metabolic model of an organism or community that the file does not name: 3 reactions and 1 gene.

- D-Glucose + ATP → H+ + ADP + D-glucose-6-phosphate in the cytosol. ATP:D-glucose 6-phosphotransferase (EC 2.7.1.1, 2.7.1.2), encoded by EABAIN_11245.
- beta-D-Glucose + ATP → H+ + ADP + beta-D-Glucose 6-phosphate in the cytosol. ATP:beta-D-glucose 6-phosphotransferase (EC 2.7.1.1, 2.7.1.2), encoded by EABAIN_11245.
- ATP + ALPHA-D-GLUCOSE → H+ + ADP + 6-O-phosphonato-alpha-D-glucopyranose in the cytosol. ATP:alpha-D-glucose 6-phosphotransferase (EC 2.7.1.1, 2.7.1.2), encoded by EABAIN_11245.

Subsystem: trehalose degradation II (cytosolic)